267747.3 (emmamglass/PATHGENN): Penicillin and cephalosporin biosynthesis
Organism: Cutibacterium acnes KPA171202
3 reactions and 5 genes.
The model file names no subsystems; reactions are grouped by the subsystem or pathway that their identifiers have in BiGG, VMH, KEGG or MetaCyc, so a group may be only a fragment of its pathway.
The model names genes by KEGG entries, such as pak:HMPREF0675_3301. These are probably homologs, not this organism's own genes.

1. Cephalosporin-C acetylhdrolase, EC 3.1.1.41
   Cephalosporin C + H2O <-> Deacetylcephalosporin C + Acetate + H+  (cytosol)
   Genes: pak:HMPREF0675_3301 or pad:TIIST44_05965

2. Penicillin hydrolase, EC 3.5.2.6
   Penam + H2O <-> Penicilloic acid + H+  (cytosol)
   Genes: marb:CJ263_20685 or wjo:FOL01_1671

3. Penicillin amidohydrolase, EC 3.5.1.11
   Penam + H2O <-> 6-Aminopenicillanate + Carboxylic acid  (cytosol)
   Genes: psuu:Psuf_084930